One subsystem of Gut microbiome atlas model msp_0477, a genome-scale metabolic model of Firmicutes bacterium CAG:83 (metagenomic species pangenome msp_0477): 10 reactions.
The model file names no subsystems; reactions are grouped by the subsystem or pathway that their identifiers have in BiGG, VMH, KEGG or MetaCyc, so a group may be only a fragment of its pathway.

reaction | equation | compartment | EC | gene rule | PMID
Glycerol:NAD+ oxidoreductase | NADH + H+ + Glycerone => NAD + Glycerol | cytosol | 1.1.1.6 | - | -
ATP:glycerol 3-phosphotransferase | ATP + Glycerol => ADP + Glycerol-3-phosphate | cytosol | 2.7.1.30 | - | -
acyl-CoA:sn-glycerol-3-phosphate 1-O-acyltransferase | Glycerol-3-phosphate + Acyl-CoA => CoA + 1-Acyl-sn-glycerol 3-phosphate | cytosol | 2.3.1.15 | - | -
1-acylglycerol-3-phosphate O-acyltransferase | 1-Acyl-sn-glycerol 3-phosphate + Acyl-CoA => CoA + 1,2-diacyl-sn-glycerol 3-phosphate | cytosol | 2.3.1.51 | - | -
Glycerol:NAD+ oxidoreductase | NADH + H+ + D-Glyceraldehyde => NAD + Glycerol | cytosol | 1.1.1.1, 1.1.1.2, 1.1.1.21, 1.1.1.72 | - | -
Glycerol:NADP+ oxidoreductase | NADPH + H+ + D-Glyceraldehyde => NADP + Glycerol | cytosol | 1.1.1.1, 1.1.1.2, 1.1.1.21, 1.1.1.72 | - | -
Glycerol-ester acylhydrolase | H2O + Glyceride => Carboxylic acid + H+ + Glycerol | cytosol | 3.1.1.23, 3.1.1.79 | - | -
ATP:1,2-diacylglycerol 3-phosphotransferase | ATP + 1,2-Diacyl-sn-glycerol => ADP + 1,2-diacyl-sn-glycerol 3-phosphate | cytosol | 2.7.1.107 | - | -
UDPglucose:1,2-diacylglycerol 3-D-glucosyltransferase | UDP-glucose + 1,2-Diacyl-sn-glycerol <=> UDP + Glcbeta1->3acyl2Gro | cytosol | 2.4.1.157 | - | -
Diglucosyl diacylglycerol synthase | UDP-glucose + Glcbeta1->3acyl2Gro <=> UDP + Diglucosyl-diacylglycerol | cytosol | 2.4.1.- | - | -

Subsystem: Glycerolipid metabolism